Amino sugar and nucleotide sugar metabolism in Mesorhizobium loti NZP2037
Subsystem of KBase model GCF_001676765.1, a genome-scale metabolic model of Mesorhizobium loti NZP2037. It holds 8 reactions and 18 genes.
The model file names no subsystems; reactions are grouped by the subsystem or pathway that their identifiers have in BiGG, VMH, KEGG or MetaCyc, so a group may be only a fragment of its pathway.

1. N-Acetyl-D-glucosamine-6-phosphate amidohydrolase (rxn01484_c0), EC 3.5.1.25
   H2O + N-Acetyl-D-glucosamine 6-phosphate <=> Acetate + D-Glucosamine phosphate  (cytosol)
   Genes: A9174_RS03460

2. D-glucosamine-6-phosphate aminohydrolase (ketol isomerizing) (rxn00552_c0), EC 3.5.99.6
   H2O + D-Glucosamine phosphate => NH3 + D-fructose-6-phosphate  (cytosol)
   Genes: A9174_RS03455 and A9174_RS07390

3. D-Glucosamine 1-phosphate 1,6-phosphomutase (rxn01485_c0), EC 5.4.2.10
   D-Glucosamine1-phosphate <=> D-Glucosamine phosphate  (cytosol)
   Genes: A9174_RS06465

4. UDP-N-acetylmuramate:NADP+ oxidoreductase (rxn02285_c0), EC 1.1.1.158, 1.3.1.98
   NADP + UDP-MurNAc <=> NADPH + H+ + UDP-N-acetylglucosamine enolpyruvate  (cytosol)
   Genes: A9174_RS18445

5. Phosphoenolpyruvate:UDP-N-acetyl-D-glucosamine 1-carboxyvinyl-transferase (rxn00461_c0), EC 2.5.1.7
   UDP-N-acetylglucosamine + Phosphoenolpyruvate <=> Phosphate + UDP-N-acetylglucosamine enolpyruvate  (cytosol)
   Genes: A9174_RS12670 and A9174_RS29380

6. Acetyl-CoA:D-glucosamine-1-phosphate N-acetyltransferase (rxn03638_c0), EC 2.3.1.157
   Acetyl-CoA + D-Glucosamine1-phosphate => CoA + H+ + N-Acetyl-D-glucosamine1-phosphate  (cytosol)
   Genes: A9174_RS21635

7. UTP:N-acetyl-alpha-D-glucosamine-1-phosphate uridylyltransferase (rxn00293_c0), EC 2.7.7.23
   UTP + N-Acetyl-D-glucosamine1-phosphate <=> PPi + UDP-N-acetylglucosamine  (cytosol)
   Genes: A9174_RS21635

8. UDP-N-acetyl-D-glucosamine 4-epimerase (rxn00295_c0), EC 5.1.3.2, 5.1.3.7
   UDP-N-acetylglucosamine <=> UDP-N-acetyl-D-galactosamine  (cytosol)
   Genes: A9174_RS33185 and A9174_RS20085 and A9174_RS13675 and A9174_RS33765 and A9174_RS30310 and A9174_RS17915 and A9174_RS28150 and A9174_RS30260 and A9174_RS20195 and A9174_RS26910